Energy Production and Conversion in an organism or community that the file does not name
Subsystem of SRR9220406.asm1 (Gibbons-Lab/2021_microbiome_course_data), a genome-scale metabolic model of an organism or community that the file does not name. It holds 11 reactions and 9 genes.
The model file names no subsystems; reactions are grouped by the subsystem or pathway that their identifiers have in BiGG, VMH, KEGG or MetaCyc, so a group may be only a fragment of its pathway.

reaction | equation | compartment | EC | gene rule | PMID
Salicin 6-phosphate glucohydrolase | H2O + Salicin 6-phosphate ⇌ 2-(Hydroxymethyl)phenol + Beta D glucose 6 phosphate | cytosol | - | k141_106_84 | -
Acylphosphatase (2) | Acetyl phosphate + H2O → Acetate + H+ + Phosphate | cytosol | - | k141_157_99 | -
Acetyl-CoA synthetase | Acetate + ATP + CoA → Acetyl-CoA + AMP + Diphosphate | cytosol | - | k141_84_64 | -
Isocitrate:NADP+ oxidoreductase (decarboxylating) | Isocitrate + NADP+ ⇌ H+ + NADPH + Oxalosuccinate | cytosol | - | k141_22_14 | -
Oxalosuccinate carboxy-lyase (2-oxoglutarate-forming) | H+ + Oxalosuccinate → 2-Oxoglutarate + CO2 | cytosol | - | k141_22_14 | -
Lactate-quinone oxidoreductase | L-Lactate + Menaquinone 7 → Menaquinol 7 + Pyruvate | cytosol | - | k141_101_143 | -
Pyruvate:menaquinone oxidoreductase | H2O + Menaquinone 7 + Pyruvate → Acetate + CO2 + Menaquinol 7 | cytosol | - | k141_152_76 | -
Malate dehydrogenase (menaquinone 7 as acceptor) | L-Malate + Menaquinone 7 → Menaquinol 7 + Oxaloacetate | cytosol | - | k141_101_143 | -
Phosphofructokinase (s7p) | ATP + Sedoheptulose 7-phosphate → ADP + Sedoheptulose 1,7-bisphosphate + H+ | cytosol | - | k141_92_83 | -
Glyceraldehyde-3-phosphate dehydrogenase | Glyceraldehyde 3-phosphate + NAD+ + Phosphate → 3-Phospho-D-glyceroyl phosphate + NADH + H+ | cytosol | - | k141_21_107 | -
Glyceraldehyde-3-phosphate dehydrogenase (NADP) | 3-Phospho-D-glyceroyl phosphate + NADPH + H+ → Glyceraldehyde 3-phosphate + NADP+ + Phosphate | cytosol | - | k141_106_56 | -

Genes: k141_106_84, k141_84_64, k141_157_99, k141_21_107, k141_106_56, k141_22_14, k141_101_143, k141_92_83, k141_152_76